Phospholipid Biosynthesis CL(19:0/18:1(11Z)/19:0/19:0) (SMP0122190, PW123498)

Organism: Pseudomonas aeruginosa
Category: Metabolite Pathway / Metabolic
Propagated by homology from SMP0002002

Description
Phospholipids are membrane components in P. aeruginosa. All phospholipids contain sn-glycerol-3-phosphate esterified with fatty acids at the sn-1 and sn-2 positions. The reaction starts from a glycerone phosphate (dihydroxyacetone phosphate) produced in glycolysis. The glycerone phosphate is transformed into an sn-glycerol 3-phosphate (glycerol 3 phosphate) by NADPH-driven glycerol-3-phosphate dehydrogenase. sn-Glycerol 3-phosphate is transformed to a 1-acyl-sn-glycerol 3-phosphate (lysophosphatidic acid). This can be achieved by an sn-glycerol-3-phosphate acyltransferase that interacts either with a long-chain acyl-CoA or with an acyl-[acp]. The 1-acyl-sn-glycerol 3-phosphate is transformed into a 1,2-diacyl-sn-glycerol 3-phosphate (phosphatidic acid) through a 1-acylglycerol-3-phosphate O-acyltransferase. This compound is then converted into a CPD-diacylglycerol through a CTP phosphatidate cytididyltransferase. CPD-diacylglycerol can be transformed either into an L-1-phosphatidylserine or an L-1-phosphatidylglycerol-phosphate through a phosphatidylserine synthase or a phosphatidylglycerophosphate synthase, respectively. The L-1-phosphatidylserine transforms into L-1-phosphatidylethanolamine through a phosphatidylserine decarboxylase. On the other hand, L-1-phosphatidylglycerol-phosphate gets transformed into an L-1-phosphatidyl-glycerol through a phosphatidylglycerophosphatase. These 2 products combine to produce a cardiolipin and an ethanolamine. The L-1 phosphatidyl-glycerol can also interact with cardiolipin synthase resulting in a glycerol and a cardiolipin.

Reactions and transport
1. Dihydroxyacetone phosphate + Hydrogen Ion + NADPH => NADP + Glycerol 3-phosphate; catalysed by glycerol-3-phosphate dehydrogenase (aerobic); EC 1.1.1.94
2. acyl-[acp] + Glycerol 3-phosphate => a holo-[acyl-carrier protein] + LPA(19:0/0:0); catalysed by Glycerol-3-phosphate acyltransferase (plsB); EC 2.3.1.15
3. LPA(19:0/0:0) + cis-Vaccenoyl-CoA => Coenzyme A + PA(19:0/18:1(11Z))
4. Cytidine triphosphate + Hydrogen Ion + PA(19:0/18:1(11Z)) => Pyrophosphate + CDP-DG(19:0/18:1(11Z))
5. L-Serine + CDP-DG(19:0/18:1(11Z)) => Cytidine monophosphate + PS(19:0/18:1(11Z)) + Hydrogen Ion
6. PS(19:0/18:1(11Z)) + Hydrogen Ion => Carbon dioxide + PE(19:0/18:1(11Z)); catalysed by Phosphatidylserine decarboxylase proenzyme (psd)
7. LPA(19:0/0:0) + acyl-[acp] => a holo-[acyl-carrier protein] + PA(19:0/18:1(11Z)); EC 2.3.1.51
8. Nonadecanoyl-CoA + Glycerol 3-phosphate => Coenzyme A + LPA(19:0/0:0); catalysed by Glycerol-3-phosphate acyltransferase (plsB)
9. CDP-DG(19:0/19:0) + Glycerol 3-phosphate => Cytidine monophosphate + Hydrogen Ion + PGP(19:0/19:0); EC 2.7.8.5
10. Water + PGP(19:0/19:0) => PG(19:0/19:0) + Phosphate; catalysed by phosphatidylglycerophosphatase
11. PG(19:0/19:0) + PG(19:0/18:1(11Z)) => CL(19:0/18:1(11Z)/19:0/19:0) + Glycerol; catalysed by cardiolipin synthase (clsA); EC 2.7.8.-
12. PG(19:0/19:0) + PE(19:0/18:1(11Z)) => CL(19:0/18:1(11Z)/19:0/19:0) + Ethanolamine

Linked pathways
Glycolysis and Pyruvate Dehydrogenase (SMP0000807) via Dihydroxyacetone phosphate

Proteins
Cardiolipin synthase A (clsA, B7V5T6); acyl-[acp]; Phosphatidylserine decarboxylase proenzyme (psd, A6VD70); Glycerol-3-phosphate acyltransferase (plsB, B7V2U0)

Metabolites
CDP-DG(19:0/18:1(11Z)); CDP-DG(19:0/19:0); CL(19:0/18:1(11Z)/19:0/19:0); Carbon dioxide; Coenzyme A; Cytidine monophosphate; Cytidine triphosphate; Dihydroxyacetone phosphate; Ethanolamine; Glycerol; Glycerol 3-phosphate; Hydrogen Ion; L-Serine; LPA(19:0/0:0); NADP; NADPH; Nonadecanoyl-CoA; PA(19:0/18:1(11Z)); PE(19:0/18:1(11Z)); PG(19:0/18:1(11Z)); PG(19:0/19:0); PGP(19:0/19:0); PS(19:0/18:1(11Z)); Phosphate; Pyrophosphate; Water; a holo-[acyl-carrier protein]; cis-Vaccenoyl-CoA

References
PMID 17038190, PMID 28767643, PMID 8654980, PMID 10984043, PMID 19047519